methylgallate degradation in an organism or community that the file does not name
Subsystem of akk_GCF_018847015.1 (Zhangjyfree/fast-mic-manuscript), a genome-scale metabolic model of an organism or community that the file does not name. It holds 4 reactions and 3 genes.

reaction | equation | compartment | EC | gene rule | PMID
oxaloacetate carboxy-lyase (pyruvate-forming) | H+ + Oxaloacetate -> CO2 + Pyruvate | cytosol | 1.1.1.40 | NZ_CP072018_1_1724 or NZ_CP072018_1_1981 or NZ_CP072018_1_2183 | -
D-4-Hydroxy-2-oxoglutarate glyoxylate-lyase | (2R)-2-hydroxy-4-oxopentanedioate <-> Pyruvate + Glyoxalate | cytosol | 4.1.1.112 | NZ_CP072018_1_1724 or NZ_CP072018_1_1981 | -
2-Hydroxyethylenedicarboxylate carboxy-lyase (pyruvate-forming) | H+ + enol-Oxaloacetate -> CO2 + Pyruvate | cytosol | 4.1.1.112 | NZ_CP072018_1_1724 or NZ_CP072018_1_1981 | -
methyloxaloacetate carboxy-lyase (2-oxobutanoate-forming) | H+ + Methyloxaloacetate -> CO2 + 2-Oxobutyrate | cytosol | 4.1.1.112 | NZ_CP072018_1_1724 or NZ_CP072018_1_1981 | -

Genes: NZ_CP072018_1_1724, NZ_CP072018_1_1981, NZ_CP072018_1_2183